Lipid Metabolism in an organism or community that the file does not name
Subsystem of SRR9220105.asm1 (Gibbons-Lab/2021_microbiome_course_data), a genome-scale metabolic model of an organism or community that the file does not name. It holds 8 reactions and 7 genes.
The model file names no subsystems; reactions are grouped by the subsystem or pathway that their identifiers have in BiGG, VMH, KEGG or MetaCyc, so a group may be only a fragment of its pathway.

1. Alkaline phosphatase (ALKP_1)
   Dihydroxyacetone phosphate + H2O -> Dihydroxyacetone + Phosphate  (cytosol)
   Genes: k141_77_113

2. Glycerate kinase (GLYCK_1)
   ATP + (R)-Glycerate -> 3-Phospho-D-glycerate + ADP + H+  (cytosol)
   Genes: k141_155_9 or k141_420_234

3. Glycerophosphodiester phosphodiesterase (Glycerophosphocholine) (GPDDA1_1)
   Sn-Glycero-3-phosphocholine + H2O -> Choline + Glycerol 3-phosphate + H+  (extracellular space)
   Genes: k141_401_138 or k141_56_72

4. Glycerophosphodiester phosphodiesterase (Glycerophosphoethanolamine) (GPDDA2_1)
   Glycerophosphoglycerol + H2O -> Glycerol 3-phosphate + Glycerol + H+  (extracellular space)
   Genes: k141_401_138 or k141_56_72

5. Glycerophosphodiester phosphodiesterase (Glycerophosphoserine) (GPDDA3_1)
   Glycerophosphoserine + H2O -> Glycerol 3-phosphate + H+ + L-Serine  (extracellular space)
   Genes: k141_401_138 or k141_56_72

6. Glycerophosphodiester phosphodiesterase (Glycerophosphoglycerol) (GPDDA4_1)
   Glycerophosphoglycerol [extracellular space] + H2O [cytosol] -> Glycerol 3-phosphate [cytosol] + Glycerol [cytosol] + H+ [cytosol]
   Genes: k141_401_138 or k141_56_72

7. Glycerol kinase (reversible) (GLYK1)
   ATP + Glycerol -> ADP + Glycerol 3-phosphate + H+  (cytosol)
   Genes: k141_459_76

8. NAD diphosphatase, peroxisomal (NADDPp_1)
   H2O + NAD+ <-> AMP + NMN + 2 H+  (cytosol)
   Genes: k141_399_173

Genes: k141_77_113, k141_155_9, k141_420_234, k141_459_76, k141_401_138, k141_56_72, k141_399_173